Urea cycle in Listeria monocytogenes FSL R2-561
Subsystem of AGORA 1.03 Listeria monocytogenes FSL R2-561, a genome-scale metabolic model of Listeria monocytogenes FSL R2-561. It holds 7 reactions and 4 genes.

1. N-acetylglutamate synthase (ACGS), EC 2.3.1.1
   Acetyl-CoA + L-glutamate(1-) → N-acetyl-L-glutamate(2-) + CoA + H+  (cytosol)
   Genes: 393126.8.peg.1670

2. Acetylornithine deacetylase, reversible (ACODAr)
   N(2)-acetyl-L-ornithine + H2O ⇌ acetate + Ornithine  (cytosol)
   Genes: 393126.8.peg.269

3. ornithine carbamoyltransferase (OCBT), EC 2.1.3.3
   Carbamoyl phosphate + Ornithine ⇌ L-citrulline + H+ + phosphate  (cytosol)
   Genes: 393126.8.peg.1667

4. Ornithine Decarboxylase (ORNDC), EC 4.1.1.17
   H+ + Ornithine → CO2 + Putrescine  (cytosol)

5. Spermidine Synthase (SPMS), EC 2.5.1.16
   S-Adenosylmethioninamine + Putrescine → 5-Methylthioadenosine + H+ + Spermidine  (cytosol)

6. N-acetyl-g-glutamyl-phosphate reductase (AGPR), EC 1.2.1.38
   2-acetamido-5-oxopentanoate + NADP+ + phosphate ⇌ N-acetyl-L-gamma-glutamyl phosphate(3-) + H+ + NADPH  (cytosol)
   Genes: 393126.8.peg.1671

7. L-Glutamate 5-Semialdehyde Dehydratase (Spontaneous) (G5SADs)
   L-Glutamate 5-semialdehyde → 1-Pyrroline-5-carboxylate + H2O + H+  (cytosol)